# De Novo Triacylglycerol Biosynthesis TG(22:4(7Z,10Z,13Z,16Z)/18:0/22:4(7Z,10Z,13Z,16Z)) (SMP0173775)

Organism: Rattus norvegicus
Category: Metabolite Pathway / Metabolic
Propagated by homology from SMP0025243

## Summary
A triglyceride (TG, triacylglycerol, TAG, or triacylglyceride) is an ester derived from glycerol and three fatty acids. Triglycerides are the main constituents of body fat in humans and other animals, as well as vegetable fat. They are also present in the blood to enable the bidirectional transference of adipose fat and blood glucose from the liver, and are a major component of human skin oils. (Wikipedia) De novo biosynthesis of triglycerides is also known as the phosphatidic acid pathway, and it is mainly associated with the liver and adipose tissue. All membrane-localized enzymes are coloured dark green in the image. First, dihydroxyacetone phosphate (or glycerone phosphate) from glycolysis is used by the cytosolic enzyme glycerol-3-phosphate dehydrogenase [NAD(+)] to synthesize sn-glycerol 3-phosphate. Second, the mitochondrial outer membrane enzyme glycerol-3-phosphate acyltransferase esterifies an acyl-group to the sn-1 position of sn-glycerol 3-phosphate to form 1-acyl-sn-glycerol 3-phosphate (lysophosphatidic acid or LPA). The next three steps are localized to the endoplasmic reticulum membrane. The enzyme 1-acyl-sn-glycerol-3-phosphate acyltransferase converts LPA into phosphatidic acid (1,2-diacyl-sn-glycerol 3-phosphate) by esterifying an acyl-group to the sn-2 position of the glycerol backbone. Next, magnesium-dependent phosphatidate phosphatase catalyzes the conversion of phosphatidic acid into diacylglycerol. Last, the enzyme diacylglycerol O-acyltransferase synthesizes triacylglycerol from diacylglycerol and a fatty acyl-CoA.

## Reactions among these elements
1. Dihydroxyacetone phosphate + NADH => Glycerol 3-phosphate + NAD; catalysed by Glycerol-3-phosphate dehydrogenase [NAD(+)], cytoplasmic
2. Adrenoyl-CoA + Glycerol 3-phosphate => Coenzyme A + LysoPA(22:4(7Z,10Z,13Z,16Z)/0:0); catalysed by Glycerol-3-phosphate acyltransferase (Gpat2)
3. LysoPA(22:4(7Z,10Z,13Z,16Z)/0:0) + Stearoyl-CoA => Coenzyme A + PA(22:4(7Z,10Z,13Z,16Z)/18:0); catalysed by 1-Acyl-sn-glycerol-3-phosphate acyltransferase
4. PA(22:4(7Z,10Z,13Z,16Z)/18:0) + Water => DG(22:4(7Z,10Z,13Z,16Z)/18:0/0:0) + Phosphate; catalysed by Phosphatidate phosphatase
5. DG(22:4(7Z,10Z,13Z,16Z)/18:0/0:0) + Adrenoyl-CoA => TG(22:4(7Z,10Z,13Z,16Z)/18:0/22:4(7Z,10Z,13Z,16Z)) + Coenzyme A; catalysed by Diacylglycerol O-acyltransferase

## Proteins
Glycerol-3-phosphate dehydrogenase [NAD(+)], cytoplasmic (Gpd1, Q5I0F4)

## Metabolites
Adrenoyl-CoA; Coenzyme A; DG(22:4(7Z,10Z,13Z,16Z)/18:0/0:0); Dihydroxyacetone phosphate; Glycerol 3-phosphate; Hydrogen Ion; LysoPA(22:4(7Z,10Z,13Z,16Z)/0:0); NAD; NADH; PA(22:4(7Z,10Z,13Z,16Z)/18:0); Phosphate; Stearoyl-CoA; TG(22:4(7Z,10Z,13Z,16Z)/18:0/22:4(7Z,10Z,13Z,16Z)); Water

## References
PMID 15057822, PMID 22673903